Biosynthesis of cofactors - Sinorhizobium meliloti AK83 (part 2 of 2)
KEGG pathway smk01240
Organism: Sinorhizobium meliloti AK83 (Prokaryotes > Bacteria > Alphaproteobacteria > Sinorhizobium)
Derived from the reference map by orthology, which does not show that the pathway is active here.

## Riboflavin biosynthesis, plants and bacteria, GTP => riboflavin/FMN/FAD (module M00125, partly present)
Step 3: 5-Amino-6-(5'-phosphoribosylamino)uracil => 5-Amino-6-(5'-phospho-D-ribitylamino)uracil. 5-Amino-6-(5'-phospho-D-ribitylamino)uracil + NADP+ <=> 5-Amino-6-(5'-phosphoribosylamino)uracil + NADPH + H+ (R03458, EC 1.1.1.193). Catalysed by diaminohydroxyphosphoribosylaminopyrimidine deaminase / 5-amino-6-(5-phosphoribosylamino)uracil reductase: Sinme_1007.
Step 4: 5-Amino-6-(5'-phospho-D-ribitylamino)uracil => 5-Amino-6-(1-D-ribitylamino)uracil. Reaction R07280. No gene is listed for this step.
Step 5: New starting compound: D-Ribulose 5-phosphate => L-3,4-Dihydroxybutan-2-one 4-phosphate. D-Ribulose 5-phosphate <=> L-3,4-Dihydroxybutan-2-one 4-phosphate + Formate (R07281, EC 4.1.99.12). Catalysed by 3,4-dihydroxy 2-butanone 4-phosphate synthase / GTP cyclohydrolase II: Sinme_0609.
Step 6: 5-Amino-6-(1-D-ribitylamino)uracil + L-3,4-Dihydroxybutan-2-one 4-phosphate => 6,7-Dimethyl-8-(D-ribityl)lumazine. 5-Amino-6-(1-D-ribitylamino)uracil + L-3,4-Dihydroxybutan-2-one 4-phosphate <=> 6,7-Dimethyl-8-(D-ribityl)lumazine + 2 H2O + Orthophosphate (R04457, EC 2.5.1.78). Catalysed by 6,7-dimethyl-8-ribityllumazine synthase: Sinme_1012, Sinme_2201.
Step 7: 6,7-Dimethyl-8-(D-ribityl)lumazine => Riboflavin. 2 6,7-Dimethyl-8-(D-ribityl)lumazine <=> Riboflavin + 5-Amino-6-(1-D-ribitylamino)uracil (R00066, EC 2.5.1.9). Catalysed by riboflavin synthase: Sinme_1008.
Step 8: Riboflavin => FMN. ATP + Riboflavin <=> ADP + FMN (R00549, EC 2.7.1.26). Catalysed by riboflavin kinase / FMN adenylyltransferase: Sinme_0505.
Step 9: FMN => FAD. ATP + FMN <=> Diphosphate + FAD (R00161, EC 2.7.7.2). Catalysed by riboflavin kinase / FMN adenylyltransferase: Sinme_0505.

## Pimeloyl-ACP biosynthesis, BioC-BioH pathway, malonyl-ACP => pimeloyl-ACP (module M00572, partly present)
Step 1: Malonyl-[acyl-carrier protein] => Malonyl-[acp] methyl ester. Reaction R09543. No gene is listed for this step.
Step 2: Malonyl-[acp] methyl ester => 3-Ketoglutaryl-[acp] methyl ester. Malonyl-[acp] methyl ester + Malonyl-[acyl-carrier protein] <=> 3-Ketoglutaryl-[acp] methyl ester + CO2 + Acyl-carrier protein (R10115, EC 2.3.1.179, 2.3.1.41). Catalysed by 3-oxoacyl-[acyl-carrier-protein] synthase I: Sinme_3574; 3-oxoacyl-[acyl-carrier-protein] synthase II: Sinme_0940, Sinme_1910, Sinme_1911.
Step 3: 3-Ketoglutaryl-[acp] methyl ester => 3-Hydroxyglutaryl-[acp] methyl ester. 3-Ketoglutaryl-[acp] methyl ester + NADPH + H+ <=> 3-Hydroxyglutaryl-[acp] methyl ester + NADP+ (R10116, EC 1.1.1.100). Catalysed by 3-oxoacyl-[acyl-carrier protein] reductase: Sinme_0938, Sinme_3066, Sinme_3693, Sinme_3728, Sinme_5275, Sinme_5859, Sinme_6332.
Step 4: 3-Hydroxyglutaryl-[acp] methyl ester => Enoylglutaryl-[acp] methyl ester. 3-Hydroxyglutaryl-[acp] methyl ester <=> Enoylglutaryl-[acp] methyl ester + H2O (R10117, EC 4.2.1.59). Catalysed by 3-hydroxyacyl-[acyl-carrier-protein] dehydratase: Sinme_1307, Sinme_1912.
Step 5: Enoylglutaryl-[acp] methyl ester => Glutaryl-[acp] methyl ester. Enoylglutaryl-[acp] methyl ester + NADPH + H+ <=> Glutaryl-[acp] methyl ester + NADP+ (R10118, EC 1.3.1.10). Catalysed by enoyl-[acyl-carrier protein] reductase I: Sinme_0605, Sinme_3573.
Step 6: Glutaryl-[acp] methyl ester => 3-Ketopimeloyl-[acp] methyl ester. Glutaryl-[acp] methyl ester + Malonyl-[acyl-carrier protein] <=> 3-Ketopimeloyl-[acp] methyl ester + CO2 + Acyl-carrier protein (R10119, EC 2.3.1.179, 2.3.1.41). Catalysed by 3-oxoacyl-[acyl-carrier-protein] synthase I: Sinme_3574; 3-oxoacyl-[acyl-carrier-protein] synthase II: Sinme_0940, Sinme_1910, Sinme_1911.
Step 7: 3-Ketopimeloyl-[acp] methyl ester => 3-Hydroxypimeloyl-[acp] methyl ester. 3-Ketopimeloyl-[acp] methyl ester + NADPH + H+ <=> 3-Hydroxypimeloyl-[acp] methyl ester + NADP+ (R10120, EC 1.1.1.100). Catalysed by 3-oxoacyl-[acyl-carrier protein] reductase: Sinme_0938, Sinme_3066, Sinme_3693, Sinme_3728, Sinme_5275, Sinme_5859, Sinme_6332.
Step 8: 3-Hydroxypimeloyl-[acp] methyl ester => Enoylpimeloyl-[acp] methyl ester. 3-Hydroxypimeloyl-[acp] methyl ester <=> Enoylpimeloyl-[acp] methyl ester + H2O (R10121, EC 4.2.1.59). Catalysed by 3-hydroxyacyl-[acyl-carrier-protein] dehydratase: Sinme_1307, Sinme_1912.
Step 9: Enoylpimeloyl-[acp] methyl ester => Pimeloyl-[acyl-carrier protein] methyl ester. Enoylpimeloyl-[acp] methyl ester + NADPH + H+ <=> Pimeloyl-[acyl-carrier protein] methyl ester + NADP+ (R10122, EC 1.3.1.10). Catalysed by enoyl-[acyl-carrier protein] reductase I: Sinme_0605, Sinme_3573.
Step 10: Pimeloyl-[acyl-carrier protein] methyl ester => Pimeloyl-[acyl-carrier protein]. Reaction R09725. No gene is listed for this step.

## De novo pyrimidine biosynthesis, glutamine (+ PRPP) => UMP (module M00051, partly present)
Step 1: L-Glutamine => Carbamoyl phosphate. 2 ATP + L-Glutamine + HCO3- + H2O <=> 2 ADP + Orthophosphate + L-Glutamate + Carbamoyl phosphate (R00575, EC 6.3.5.5). Catalysed by carbamoyl-phosphate synthase large subunit: Sinme_1471, Sinme_4969; carbamoyl-phosphate synthase small subunit: Sinme_2366.
Step 2: Carbamoyl phosphate => N-Carbamoyl-L-aspartate. Carbamoyl phosphate + L-Aspartate <=> Orthophosphate + N-Carbamoyl-L-aspartate (R01397, EC 2.1.3.2). Catalysed by aspartate carbamoyltransferase catalytic subunit: Sinme_1100.
Step 3: N-Carbamoyl-L-aspartate => (S)-Dihydroorotate. (S)-Dihydroorotate + H2O <=> N-Carbamoyl-L-aspartate (R01993, EC 3.5.2.3). Catalysed by dihydroorotase: Sinme_0118, Sinme_1099.
Step 4: (S)-Dihydroorotate => Orotate. (S)-Dihydroorotate + Quinone <=> Orotate + Hydroquinone (R01868, EC 1.3.5.2). Catalysed by dihydroorotate dehydrogenase: Sinme_0192.
Step 5: Orotate + 5-Phospho-alpha-D-ribose 1-diphosphate => Orotidine 5'-phosphate. Orotidine 5'-phosphate + Diphosphate <=> Orotate + 5-Phospho-alpha-D-ribose 1-diphosphate (R01870, EC 2.4.2.10). Catalysed by orotate phosphoribosyltransferase: Sinme_0119.
Step 6: Orotidine 5'-phosphate => UMP. Orotidine 5'-phosphate <=> UMP + CO2 (R00965, EC 4.1.1.23). Catalysed by orotidine-5'-phosphate decarboxylase: Sinme_3662.

## Ubiquinone biosynthesis, prokaryotes, chorismate (+ polyprenyl-PP) => ubiquinol (module M00117, partly present)
Step 1: Chorismate <=> 4-Hydroxybenzoate. Reaction R01302. No gene is listed for this step.
Step 2: 4-Hydroxybenzoate + all-trans-Polyprenyl diphosphate => 4-Hydroxy-3-polyprenylbenzoate. all-trans-Polyprenyl diphosphate + 4-Hydroxybenzoate <=> 4-Hydroxy-3-polyprenylbenzoate + Diphosphate (R05000, EC 2.5.1.39). Catalysed by 4-hydroxybenzoate polyprenyltransferase: Sinme_0571.
Step 3: 4-Hydroxy-3-polyprenylbenzoate => 2-Polyprenylphenol. 2-Polyprenylphenol + CO2 <=> 4-Hydroxy-3-polyprenylbenzoate (R04985, EC 4.1.1.98). Catalysed by flavin prenyltransferase: Sinme_4032.
Step 4: 2-Polyprenylphenol => 2-Polyprenyl-6-hydroxyphenol. Reaction R08768. No gene is listed for this step.
Step 5: 2-Polyprenyl-6-hydroxyphenol => 2-Polyprenyl-6-methoxyphenol. 2-Polyprenyl-6-hydroxyphenol + S-Adenosyl-L-methionine <=> 2-Polyprenyl-6-methoxyphenol + S-Adenosyl-L-homocysteine (R08769, EC 2.1.1.222). Catalysed by 2-polyprenyl-6-hydroxyphenyl methylase / 3-demethylubiquinone-9 3-methyltransferase: Sinme_2670.
Step 6: 2-Polyprenyl-6-methoxyphenol => 2-Methoxy-6-all-trans-polyprenyl-1,4-benzoquinol. 2-Polyprenyl-6-methoxyphenol + Oxygen <=> 2-Methoxy-6-all-trans-polyprenyl-1,4-benzoquinol + H2O (R12658, EC 1.14.13.-). Catalysed by 2-octaprenyl-6-methoxyphenol hydroxylase: Sinme_1577, Sinme_3183.
Step 7: 2-Methoxy-6-all-trans-polyprenyl-1,4-benzoquinol => 5-Methoxy-2-methyl-3-(all-trans-polyprenyl)benzene-1,4-diol. S-Adenosyl-L-methionine + 2-Methoxy-6-all-trans-polyprenyl-1,4-benzoquinol <=> S-Adenosyl-L-homocysteine + 5-Methoxy-2-methyl-3-(all-trans-polyprenyl)benzene-1,4-diol (R09737, EC 2.1.1.201). Catalysed by demethylmenaquinone methyltransferase / 2-methoxy-6-polyprenyl-1,4-benzoquinol methylase: Sinme_3695.
Step 8: 5-Methoxy-2-methyl-3-(all-trans-polyprenyl)benzene-1,4-diol => 3-Demethylubiquinol. Reaction R12067. No gene is listed for this step.
Step 9: 3-Demethylubiquinol => Ubiquinol. S-Adenosyl-L-methionine + 3-Demethylubiquinol <=> S-Adenosyl-L-homocysteine + Ubiquinol (R12657, EC 2.1.1.64). Catalysed by 2-polyprenyl-6-hydroxyphenyl methylase / 3-demethylubiquinone-9 3-methyltransferase: Sinme_2670.

## Pyridoxal phosphate biosynthesis, erythrose-4P => pyridoxal-P (module M00124, partly present)
Step 1: D-Erythrose 4-phosphate <=> 4-Phospho-D-erythronate. Reaction R01825. No gene is listed for this step.
Step 2: 4-Phospho-D-erythronate <=> 2-Oxo-3-hydroxy-4-phosphobutanoate. Reaction R04210. No gene is listed for this step.
Step 3: 2-Oxo-3-hydroxy-4-phosphobutanoate <=> O-Phospho-4-hydroxy-L-threonine. O-Phospho-4-hydroxy-L-threonine + 2-Oxoglutarate <=> 2-Oxo-3-hydroxy-4-phosphobutanoate + L-Glutamate (R05085, EC 2.6.1.52). Catalysed by phosphoserine aminotransferase: Sinme_2786.
Step 4: O-Phospho-4-hydroxy-L-threonine => 2-Amino-3-oxo-4-phosphonooxybutyrate. O-Phospho-4-hydroxy-L-threonine + NAD+ <=> 2-Amino-3-oxo-4-phosphonooxybutyrate + NADH + H+ (R05681, EC 1.1.1.262). Catalysed by 4-hydroxythreonine-4-phosphate dehydrogenase: Sinme_0947, Sinme_4271.
Step 5: 2-Amino-3-oxo-4-phosphonooxybutyrate => 3-Amino-2-oxopropyl phosphate. 2-Amino-3-oxo-4-phosphonooxybutyrate <=> 3-Amino-2-oxopropyl phosphate + CO2 (R07406, EC 1.1.1.262). Catalysed by 4-hydroxythreonine-4-phosphate dehydrogenase: Sinme_0947, Sinme_4271.
Step 6: 3-Amino-2-oxopropyl phosphate => Pyridoxine phosphate. 3-Amino-2-oxopropyl phosphate + 1-Deoxy-D-xylulose 5-phosphate <=> Pyridoxine phosphate + Orthophosphate + 2 H2O (R05838, EC 2.6.99.2). Catalysed by pyridoxine 5-phosphate synthase: Sinme_2063.
Step 7: Pyridoxine phosphate => Pyridoxal phosphate. Pyridoxine phosphate + Oxygen <=> Hydrogen peroxide + Pyridoxal phosphate (R00278, EC 1.4.3.5). Catalysed by pyridoxamine 5'-phosphate oxidase: Sinme_0602.

## Thiamine biosynthesis, prokaryotes, AIR (+ DXP/glycine) => TMP/TPP (module M00895, partly present)
Step 1: Sulfur-carrier protein => Adenylyl-[sulfur-carrier protein]. Reaction R07459. No gene is listed for this step.
Step 2: Adenylyl-[sulfur-carrier protein] => Thiocarboxy-[sulfur-carrier protein]. Reaction R07461. No gene is listed for this step.
Step 3: New starting compound: Glycine => Iminoglycine. Glycine + Oxygen <=> Iminoglycine + Hydrogen peroxide (R07463, EC 1.4.3.19). Catalysed by glycine oxidase: Sinme_4215, Sinme_4547.
Step 4: 1-Deoxy-D-xylulose 5-phosphate + Iminoglycine + Thiocarboxy-[sulfur-carrier protein] => 2-[(2R,5Z)-2-Carboxy-4-methylthiazol-5(2H)-ylidene]ethyl phosphate. 1-Deoxy-D-xylulose 5-phosphate + Iminoglycine + Thiocarboxy-[sulfur-carrier protein] <=> 2-[(2R,5Z)-2-Carboxy-4-methylthiazol-5(2H)-ylidene]ethyl phosphate + Sulfur-carrier protein + 2 H2O (R10247, EC 2.8.1.10). Catalysed by thiazole synthase: Sinme_4213.
Step 5: 2-[(2R,5Z)-2-Carboxy-4-methylthiazol-5(2H)-ylidene]ethyl phosphate => 2-(2-Carboxy-4-methylthiazol-5-yl)ethyl phosphate. Reaction R09977. No gene is listed for this step.
Step 6: New starting compound: Aminoimidazole ribotide => 4-Amino-2-methyl-5-(phosphooxymethyl)pyrimidine. Aminoimidazole ribotide + S-Adenosyl-L-methionine <=> 4-Amino-2-methyl-5-(phosphooxymethyl)pyrimidine + 5'-Deoxyadenosine + L-Methionine + Formate + CO (R03472, EC 4.1.99.17). Catalysed by phosphomethylpyrimidine synthase: Sinme_4216.
Step 7: 4-Amino-2-methyl-5-(phosphooxymethyl)pyrimidine => 4-Amino-5-hydroxymethyl-2-methylpyrimidine diphosphate. ATP + 4-Amino-2-methyl-5-(phosphooxymethyl)pyrimidine <=> ADP + 4-Amino-5-hydroxymethyl-2-methylpyrimidine diphosphate (R04509, EC 2.7.4.7). Catalysed by hydroxymethylpyrimidine/phosphomethylpyrimidine kinase: Sinme_4627.
Step 8: 4-Amino-5-hydroxymethyl-2-methylpyrimidine diphosphate + 2-(2-Carboxy-4-methylthiazol-5-yl)ethyl phosphate => Thiamin monophosphate. 4-Amino-5-hydroxymethyl-2-methylpyrimidine diphosphate + 2-(2-Carboxy-4-methylthiazol-5-yl)ethyl phosphate <=> Thiamin monophosphate + Diphosphate + CO2 (R10712, EC 2.5.1.3). Catalysed by thiamine-phosphate pyrophosphorylase: Sinme_2835, Sinme_4212.
Step 9: Thiamin monophosphate => Thiamin diphosphate. Reaction R00617. No gene is listed for this step.

## Pantothenate biosynthesis, valine/L-aspartate => pantothenate (module M00119, partly present)
Step 1: L-Valine <=> 3-Methyl-2-oxobutanoic acid. L-Valine + 2-Oxoglutarate <=> 3-Methyl-2-oxobutanoic acid + L-Glutamate (R01214, EC 2.6.1.42). Catalysed by branched-chain amino acid aminotransferase: Sinme_0681, Sinme_3548.
Step 2: 3-Methyl-2-oxobutanoic acid => 2-Dehydropantoate. 5,10-Methylenetetrahydrofolate + 3-Methyl-2-oxobutanoic acid + H2O <=> Tetrahydrofolate + 2-Dehydropantoate (R01226, EC 2.1.2.11). Catalysed by 3-methyl-2-oxobutanoate hydroxymethyltransferase: Sinme_2141, Sinme_5130.
Step 3: 2-Dehydropantoate => (R)-Pantoate. Reaction R02472. No gene is listed for this step.
Step 4: New starting compound: L-Aspartate => beta-Alanine. Reaction R00489. No gene is listed for this step.
Step 5: (R)-Pantoate + beta-Alanine => Pantothenate. ATP + (R)-Pantoate + beta-Alanine <=> AMP + Diphosphate + Pantothenate (R02473, EC 6.3.2.1). Catalysed by pantoate--beta-alanine ligase: Sinme_2142.

## Further reactions
  Demethylmenaquinol => Menaquinol. Demethylmenaquinol + S-Adenosyl-L-methionine <=> Menaquinol + S-Adenosyl-L-homocysteine (R09736, EC 2.1.1.163). Catalysed by demethylmenaquinone methyltransferase / 2-methoxy-6-polyprenyl-1,4-benzoquinol methylase: Sinme_3695.
  Coproporphyrin III => Fe-coproporphyrin III. Fe-coproporphyrin III + 2 H+ <=> Coproporphyrin III + Fe2+ (R11329, EC 4.99.1.9). Catalysed by protoporphyrin/coproporphyrin ferrochelatase: Sinme_2858.
  Glycine => 5-Aminolevulinate. Succinyl-CoA + Glycine <=> 5-Aminolevulinate + CoA + CO2 (R00830, EC 2.3.1.37). Catalysed by 5-aminolevulinate synthase: Sinme_3043, Sinme_6249.
  Sirohydrochlorin => Siroheme. Siroheme + 2 H+ <=> Fe2+ + Sirohydrochlorin (R02864, EC 4.99.1.4). Catalysed by uroporphyrin-III C-methyltransferase / precorrin-2 dehydrogenase / sirohydrochlorin ferrochelatase: Sinme_1270, Sinme_4605.
  D-Glucose 1-phosphate => UDP-glucose. UTP + D-Glucose 1-phosphate <=> Diphosphate + UDP-glucose (R00289, EC 2.7.7.9). Catalysed by UTP--glucose-1-phosphate uridylyltransferase: Sinme_2862, Sinme_4630.
  UDP-glucose => UDP-glucuronate. UDP-glucose + H2O + 2 NAD+ <=> UDP-glucuronate + 2 NADH + 2 H+ (R00286, EC 1.1.1.22). Catalysed by UDPglucose 6-dehydrogenase: Sinme_0876.
  L-Gulonate => L-Gulono-1,4-lactone. L-Gulono-1,4-lactone + H2O <=> L-Gulonate (R02933, EC 3.1.1.17). Catalysed by gluconolactonase: Sinme_3731, Sinme_5391.
  Thiamine => Thiamin diphosphate. ATP + Thiamine <=> AMP + Thiamin diphosphate (R00619, EC 2.7.6.2). Catalysed by thiamine pyrophosphokinase: Sinme_3247.
  Pimeloyl-[acyl-carrier protein] => 8-Amino-7-oxononanoate. Pimeloyl-[acyl-carrier protein] + L-Alanine <=> 8-Amino-7-oxononanoate + Acyl-carrier protein + CO2 (R10124, EC 2.3.1.47). Catalysed by 8-amino-7-oxononanoate synthase: Sinme_6667, Sinme_6744.
  Pimeloyl-CoA => 8-Amino-7-oxononanoate. Pimeloyl-CoA + L-Alanine <=> 8-Amino-7-oxononanoate + CoA + CO2 (R03210, EC 2.3.1.47). Catalysed by 8-amino-7-oxononanoate synthase: Sinme_6667, Sinme_6744.
  (2R)-3-Sulfolactate => 3-Sulfopyruvate. (2R)-3-Sulfolactate + NAD+ <=> 3-Sulfopyruvate + NADH + H+ (R07136, EC 1.1.1.337). Catalysed by L-2-hydroxycarboxylate dehydrogenase (NAD+): Sinme_5353.
  3-Aminopropanal => beta-Alanine. 3-Aminopropanal + NAD+ + H2O <=> beta-Alanine + NADH + H+ (R00904, EC 1.2.1.3). Catalysed by aldehyde dehydrogenase (NAD+): Sinme_2553, Sinme_4900, Sinme_5516, Sinme_6222.
  Chorismate => 4-Amino-4-deoxychorismate. Chorismate + L-Glutamine <=> 4-Amino-4-deoxychorismate + L-Glutamate (R01716, EC 2.6.1.85). Catalysed by para-aminobenzoate synthetase component I: Sinme_2852.
  4-Amino-4-deoxychorismate => 4-Aminobenzoate. 4-Amino-4-deoxychorismate <=> 4-Aminobenzoate + Pyruvate (R05553, EC 4.1.3.38). Catalysed by 4-amino-4-deoxychorismate lyase: Sinme_2853.
  Phylloquinone => Phylloquinol. Phylloquinone + NADH + H+ <=> Phylloquinol + NAD+ (R03816, EC 1.6.5.2). Catalysed by NAD(P)H dehydrogenase (quinone): Sinme_2970; NAD(P)H dehydrogenase (quinone): Sinme_1537, Sinme_6292, Sinme_6597; NAD(P)H dehydrogenase (quinone): Sinme_2060.
  Heme => Heme O. Heme + H2O + trans,trans-Farnesyl diphosphate <=> Heme O + Diphosphate (R07411, EC 2.5.1.141). Catalysed by heme o synthase: Sinme_0613.
  Heme O => Heme A. Heme O + H2O + 2 Acceptor <=> Heme A + 2 Reduced acceptor (R07412, EC 1.17.99.9). Catalysed by heme a synthase: Sinme_1037.
  GTP => 7,8-Dihydroneopterin 3'-triphosphate. GTP + H2O <=> 7,8-Dihydroneopterin 3'-triphosphate + Formate (R00424, EC 3.5.4.16). Catalysed by GTP cyclohydrolase IA: Sinme_1220.
  7,8-Dihydroneopterin 3'-triphosphate => 6-Pyruvoyltetrahydropterin. 7,8-Dihydroneopterin 3'-triphosphate <=> 6-Pyruvoyltetrahydropterin + Triphosphate (R04286, EC 4.2.3.12). Catalysed by 6-pyruvoyltetrahydropterin/6-carboxytetrahydropterin synthase: Sinme_4651.
  4-Methyl-5-(2-phosphooxyethyl)thiazole + 4-Amino-5-hydroxymethyl-2-methylpyrimidine diphosphate => Thiamin monophosphate. 4-Amino-5-hydroxymethyl-2-methylpyrimidine diphosphate + 4-Methyl-5-(2-phosphooxyethyl)thiazole <=> Diphosphate + Thiamin monophosphate (R03223, EC 2.5.1.3). Catalysed by thiamine-phosphate pyrophosphorylase: Sinme_2835, Sinme_4212.
  Menaquinone => Menaquinol. Menaquinone + H+ + NADH <=> Menaquinol + NAD+ (R02964, EC 1.6.5.2). Catalysed by NAD(P)H dehydrogenase (quinone): Sinme_2970; NAD(P)H dehydrogenase (quinone): Sinme_1537, Sinme_6292, Sinme_6597; NAD(P)H dehydrogenase (quinone): Sinme_2060.
  NAD+ => NADP+. ATP + NAD+ <=> ADP + NADP+ (R00104, EC 2.7.1.23). Catalysed by NAD+ kinase: Sinme_1125, Sinme_6417, Sinme_6486.
  Dihydrofolate <=> Folate. Dihydrofolate + NAD+ <=> Folate + NADH + H+ (R02235, EC 1.5.1.3). Catalysed by dihydrofolate reductase: Sinme_2104.
  Folate => Tetrahydrofolate. Tetrahydrofolate + 2 NAD+ <=> Folate + 2 NADH + 2 H+ (R00937, EC 1.5.1.3). Catalysed by dihydrofolate reductase: Sinme_2104.
  Tetrahydrofolate <=> THF-L-glutamate. ATP + Tetrahydrofolate + L-Glutamate <=> ADP + Orthophosphate + THF-L-glutamate (R00942, EC 6.3.2.17). Catalysed by dihydrofolate synthase / folylpolyglutamate synthase: Sinme_3362.
  Folate => Tetrahydrofolate. Tetrahydrofolate + 2 NADP+ <=> Folate + 2 NADPH + 2 H+ (R00940, EC 1.5.1.3). Catalysed by dihydrofolate reductase: Sinme_2104.
  Dihydrofolate <=> Folate. Dihydrofolate + NADP+ <=> Folate + NADPH + H+ (R02236, EC 1.5.1.3). Catalysed by dihydrofolate reductase: Sinme_2104.
  UDP-glucuronate <=> UDP-D-galacturonate (R01385, EC 5.1.3.6). Catalysed by UDP-glucuronate 4-epimerase: Sinme_0877.
  4-Amino-5-hydroxymethyl-2-methylpyrimidine => 4-Amino-2-methyl-5-(phosphooxymethyl)pyrimidine. ATP + 4-Amino-5-hydroxymethyl-2-methylpyrimidine <=> ADP + 4-Amino-2-methyl-5-(phosphooxymethyl)pyrimidine (R03471, EC 2.7.1.49). Catalysed by hydroxymethylpyrimidine/phosphomethylpyrimidine kinase: Sinme_4627.
  Enzyme N6-(dihydrolipoyl)lysine <=> Enzyme N6-(lipoyl)lysine. Enzyme N6-(dihydrolipoyl)lysine + NAD+ <=> Enzyme N6-(lipoyl)lysine + NADH + H+ (R07618, EC 1.8.1.4). Catalysed by dihydrolipoyl dehydrogenase: Sinme_1251, Sinme_2991, Sinme_3101.
  Pyridoxal <=> Pyridoxal phosphate. ATP + Pyridoxal <=> ADP + Pyridoxal phosphate (R00174, EC 2.7.1.35). Catalysed by pyridoxine kinase: Sinme_3310, Sinme_6504.
  L-Methionine => S-Adenosyl-L-methionine. Orthophosphate + Diphosphate + S-Adenosyl-L-methionine <=> ATP + L-Methionine + H2O (R00177, EC 2.5.1.6). Catalysed by S-adenosylmethionine synthetase: Sinme_0044.
  Nicotinamide => Nicotinate. Nicotinamide + H2O <=> Nicotinate + Ammonia (R01268, EC 3.5.1.19). Catalysed by nicotinamidase/pyrazinamidase: Sinme_0222.
  Nicotinate => Nicotinate D-ribonucleotide. Nicotinate D-ribonucleotide + Diphosphate + ADP + Orthophosphate <=> Nicotinate + 5-Phospho-alpha-D-ribose 1-diphosphate + ATP + H2O + H+ (R01724, EC 6.3.4.21). Catalysed by nicotinate phosphoribosyltransferase: Sinme_0223.
  Cob(I)alamin => Cobamide coenzyme. ATP + Cob(I)alamin <=> Triphosphate + Cobamide coenzyme (R01492, EC 2.5.1.17). Catalysed by cob(I)alamin adenosyltransferase: Sinme_2696; cob(I)alamin adenosyltransferase: Sinme_1928.
  Pyridoxine <=> Pyridoxine phosphate. ATP + Pyridoxine <=> ADP + Pyridoxine phosphate (R01909, EC 2.7.1.35). Catalysed by pyridoxine kinase: Sinme_3310, Sinme_6504.
  3-(4-Hydroxyphenyl)pyruvate => Homogentisate. 3-(4-Hydroxyphenyl)pyruvate + Oxygen <=> Homogentisate + CO2 (R02521, EC 1.13.11.27). Catalysed by 4-hydroxyphenylpyruvate dioxygenase: Sinme_2998.
  L-Cysteine => [Enzyme]-S-sulfanylcysteine. [Enzyme]-cysteine + L-Cysteine <=> [Enzyme]-S-sulfanylcysteine + L-Alanine (R07460, EC 2.8.1.7). Catalysed by cysteine desulfurase: Sinme_1640.
  Reduced FMN => Dimethylbenzimidazole. Reduced FMN + Oxygen <=> Dimethylbenzimidazole + D-Erythrose 4-phosphate + H2O (R09083, EC 1.13.11.79). Catalysed by 5,6-dimethylbenzimidazole synthase: Sinme_1747.
  7,8-Dihydrobiopterin => Tetrahydrobiopterin. Tetrahydrobiopterin + NADP+ <=> 7,8-Dihydrobiopterin + NADPH + H+ (R11765, EC 1.5.1.3). Catalysed by dihydrofolate reductase: Sinme_2104.
  THF-polyglutamate <=> THF-polyglutamate. ATP + THF-polyglutamate(n) + L-Glutamate <=> ADP + Orthophosphate + THF-polyglutamate(n+1) (R04241, EC 6.3.2.17). Catalysed by dihydrofolate synthase / folylpolyglutamate synthase: Sinme_3362.

## Modules complete in this genome
  Tetrahydrofolate biosynthesis, GTP => THF (M00126)
  Adenine ribonucleotide biosynthesis, IMP => ADP,ATP (M00049)
  Pyrimidine ribonucleotide biosynthesis, UMP => UDP/UTP,CDP/CTP (M00052)
  C1-unit interconversion, prokaryotes (M00140)
  NAD biosynthesis, aspartate => quinolinate => NAD (M00115)
  Glutathione biosynthesis, glutamate => glutathione (M00118)
  Coenzyme A biosynthesis, pantothenate => CoA (M00120)
  Lipoic acid biosynthesis, plants and bacteria, octanoyl-ACP => dihydrolipoyl-E2/H (M00881)
  Molybdenum cofactor biosynthesis, GTP => molybdenum cofactor (M00880)
  Cobalamin biosynthesis, aerobic, uroporphyrinogen III => precorrin 2 => cobyrinate a,c-diamide (M00925)
